Methanofuran B Biosynthesis in an organism or community that the file does not name
Subsystem of iMG746 (Sami990/Methanogens), a genome-scale metabolic model of an organism or community that the file does not name. It holds 12 reactions.

1. Methanofuran intermediate 1 biosynthesis (MFRS1)
   Dihydroxyacetone-phosphate + H2O + Phosphoenolpyruvate => methanofuran intermediate 1  (cytoplasm)

2. Methanofuran intermediate 1 kinase (MFRS2)
   methanofuran intermediate 1 => Phosphate + methanofuran intermediate 2  (cytoplasm)

3. Methanofuran intermediate 2 dehydration (MFRS3)
   methanofuran intermediate 2 => H2O + methanofuran intermediate 3  (cytoplasm)

4. Methanofuran intermediate 3 isomerization (MFRS4)
   methanofuran intermediate 3 => phosphate ester of dihydrofuran : methanofuran biosynthesis intermediate 4  (cytoplasm)

5. Methanofuran intermediate 4 dehydration (MFRS5)
   phosphate ester of dihydrofuran : methanofuran biosynthesis intermediate 4 => H2O + 2,4-substituted-furan  (cytoplasm)

6. 2,4-substituted-furan reduction (nad) (MFRS6)
   ATP + H + Nicotinamide-adenine-dinucleotide--reduced + 2,4-substituted-furan => ADP + Nicotinamide-adenine-dinucleotide + Phosphate + 2-furaldehyde  (cytoplasm)

7. 2-furaldehyde transaminase (MFRS7)
   L-Glutamate + 2-furaldehyde => 2-Oxoglutarate + 2-methylamine-furan  (cytoplasm)

8. p-(aminoethyl)phenoxy-methyl-2-(aminomethyl)furan biosynthesis (MFRS8)
   Tyramine + 2-methylamine-furan => Phosphate + p-(beta-aminoethyl)phenoxy-methyl-2-(aminomethyl)furan  (cytoplasm)

9. p-(aminoethyl)phenoxy-methyl-2-(aminomethyl)furan glutamate extention (MFRS9)
   L-Glutamate + p-(beta-aminoethyl)phenoxy-methyl-2-(aminomethyl)furan <=> H2O + 4-[N-gamma-L-glutamyl-)-p-(beta-aminoethyl)phenoxy-methyl]-2-(aminomethyl)furan  (cytoplasm)

10. 4-[N-L-glutamyl-)-p-(aminoethyl)phenoxy-methyl]-2-(aminomethyl)furan glutamate extention (MFRS10)
   L-Glutamate + 4-[N-gamma-L-glutamyl-)-p-(beta-aminoethyl)phenoxy-methyl]-2-(aminomethyl)furan <=> H2O + 4-[N-gamma-L-glutamyl-gamma-L-glutamyl-)-p-(beta-aminoethyl)phenoxy-methyl]-2-(aminomethyl)furan  (cytoplasm)

11. 4-[N-L-glutamyl-L-glutamyl-)-p-(aminoethyl)phenoxy-methyl]-2-(aminomethyl)furan glutamate extention (MFRS11)
   L-Glutamate + 4-[N-gamma-L-glutamyl-gamma-L-glutamyl-)-p-(beta-aminoethyl)phenoxy-methyl]-2-(aminomethyl)furan => H2O + 4-[N-gamma-L-glutamyl-gamma-L-glutamyl-gamma-L-glutamyl-)-p-(beta-aminoethyl)phenoxy-methyl]-2-(aminomethyl)furan  (cytoplasm)

12. Methanofuran B biosynthesis (MFRBS)
   L-Glutamate + 4-[N-gamma-L-glutamyl-gamma-L-glutamyl-gamma-L-glutamyl-)-p-(beta-aminoethyl)phenoxy-methyl]-2-(aminomethyl)furan => H2O + methanofuran-b  (cytoplasm)